Cardiolipin Biosynthesis CL(22:6(4Z,7Z,10Z,13Z,16Z,19Z)/14:0/14:0/18:0) (SMP0229940)

Organism: Homo sapiens
Category: Metabolite Pathway / Metabolic

Description:
Cardiolipin (CL) is an important component of the inner mitochondrial membrane where it constitutes about 20% of the total lipid composition. It is essential for the optimal function of numerous enzymes that are involved in mitochondrial energy metabolism (Wikipedia). Cardiolipin biosynthesis occurs mainly in the mitochondria, but there also exists an alternative synthesis route for CDP-diacylglycerol that takes place in the endoplasmic reticulum. This second route may supplement this pathway. All membrane-localized enzymes are coloured dark green in the image. First, dihydroxyacetone phosphate (or glycerone phosphate) from glycolysis is used by the cytosolic enzyme glycerol-3-phosphate dehydrogenase [NAD(+)] to synthesize sn-glycerol 3-phosphate. Second, the mitochondrial outer membrane enzyme glycerol-3-phosphate acyltransferase esterifies an acyl-group to the sn-1 position of sn-glycerol 3-phosphate to form 1-acyl-sn-glycerol 3-phosphate (lysophosphatidic acid or LPA). Third, the enzyme 1-acyl-sn-glycerol-3-phosphate acyltransferase converts LPA into phosphatidic acid (PA or 1,2-diacyl-sn-glycerol 3-phosphate) by esterifying an acyl-group to the sn-2 position of the glycerol backbone. PA is then transferred to the inner mitochondrial membrane to continue cardiolipin synthesis. Fourth, magnesium-dependent phosphatidate cytidylyltransferase catalyzes the conversion of PA into CDP-diacylglycerol. Fifth, CDP-diacylglycerol--glycerol-3-phosphate 3-phosphatidyltransferase synthesizes phosphatidylglycerophosphate (PGP). Sixth, phosphatidylglycerophosphatase and protein-tyrosine phosphatase dephosphorylates PGP to form phosphatidylglycerol (PG). Last, cardiolipin synthase catalyzes the synthesis of cardiolipin by transferring a phosphatidyl group from a second CDP-diacylglycerol to PG. It requires a divalent metal cation cofactor.

Reactions among these elements:
1. Dihydroxyacetone phosphate + NADH => Glycerol 3-phosphate + NAD; catalysed by Glycerol-3-phosphate dehydrogenase [NAD(+)], cytoplasmic (GPD1)
2. Docosahexaenoyl-CoA + Glycerol 3-phosphate => Coenzyme A + LysoPA(22:6(4Z,7Z,10Z,13Z,16Z,19Z)/0:0); catalysed by Glycerol-3-phosphate acyltransferase (GPAM)

Proteins:
Glycerol-3-phosphate dehydrogenase [NAD(+)], cytoplasmic (GPD1, P21695); 1-Acyl-sn-glycerol-3-phosphate acyltransferase epsilon (AGPAT5, Q9NUQ2); Phosphatidate cytidylyltransferase 2 (CDS2, O95674); CDP-diacylglycerol--glycerol-3-phosphate 3-phosphatidyltransferase, mitochondrial (PGS1, Q32NB8); Phosphatidylglycerophosphatase and protein-tyrosine phosphatase 1 (PTPMT1, Q8WUK0); Cardiolipin synthase (CRLS1, Q9UJA2)

Metabolites:
CDP-DG(14:0/18:0); Cytidine monophosphate; Cytidine triphosphate; Dihydroxyacetone phosphate; Docosahexaenoyl-CoA; Glycerol 3-phosphate; LysoPA(22:6(4Z,7Z,10Z,13Z,16Z,19Z)/0:0); NAD; NADH; PA(22:6(4Z,7Z,10Z,13Z,16Z,19Z)/14:0); PG(16:0/16:0); Tetradecanoyl-CoA 

References:
PMID 16678169, PMID 21173190, PMID 22409430, PMID 16460752, PMID 24549054, PMID 7772607, PMID 14702039, PMID 17974005